Transport reactions (facilitated diffusion) in Kluyveromyces marxianus (part 2 of 23)
Subsystem of The Consensus Genome-Scale Metabolic Model of Kluyveromyces marxianus (LabFisUFV/KmarxianusEthanol), a genome-scale metabolic model of Kluyveromyces marxianus. It holds 4534 reactions and 113 genes.

- H+ [extracellular] + uridine [extracellular] + 0.479204 prot_W0T9A5 [cytoplasm] => H+ [cytoplasm] + uridine [cytoplasm]. symport: uridine, H+ [e]=>[c], encoded by THI72.
- H+ [extracellular] + uridine [extracellular] + 0.694525 prot_W0TCE2 [cytoplasm] => H+ [cytoplasm] + uridine [cytoplasm]. symport: uridine, H+ [e]=>[c], encoded by THI72.
- H+ [extracellular] + uridine [extracellular] + 0.346944 prot_W0THQ0 [cytoplasm] => H+ [cytoplasm] + uridine [cytoplasm]. symport: uridine, H+ [e]=>[c], encoded by THI72.
- ADP [cytoplasm] + ATP [mitochondrion] + 0.0602124 prot_W0TEY4 [cytoplasm] => ADP [mitochondrion] + ATP [cytoplasm]. antiport: ADP vs ATP [c]<=>[m], encoded by AAC.
- ADP [cytoplasm] + ATP [mitochondrion] + 10.683 prot_W0TJ13 [cytoplasm] => ADP [mitochondrion] + ATP [cytoplasm]. antiport: ADP vs ATP [c]<=>[m], encoded by ANT1.
- ADP [cytoplasm] + ATP [mitochondrion] + 3.18069 prot_W0THM0 [cytoplasm] => ADP [mitochondrion] + ATP [cytoplasm]. antiport: ADP vs ATP [c]<=>[m], encoded by LEU5.
- ADP [cytoplasm] + ATP [mitochondrion] + 0.861607 prot_W0T8M5 [cytoplasm] => ADP [mitochondrion] + ATP [cytoplasm]. antiport: ADP vs ATP [c]<=>[m], encoded by OAC1.
- ADP [cytoplasm] + ATP [mitochondrion] + 0.555223 prot_W0T867 [cytoplasm] => ADP [mitochondrion] + ATP [cytoplasm]. antiport: ADP vs ATP [c]<=>[m], encoded by ODC2.
- ADP [cytoplasm] + ATP [mitochondrion] + 2.66451 prot_W0T6L3 [cytoplasm] => ADP [mitochondrion] + ATP [cytoplasm]. antiport: ADP vs ATP [c]<=>[m], encoded by PMP47A.
- ADP [cytoplasm] + ATP [mitochondrion] + 0.394739 prot_W0TBR4 [cytoplasm] => ADP [mitochondrion] + ATP [cytoplasm]. antiport: ADP vs ATP [c]<=>[m], encoded by TPC1.
- ADP [cytoplasm] + ATP [mitochondrion] + 0.795154 prot_W0TJR0 [cytoplasm] => ADP [mitochondrion] + ATP [cytoplasm]. antiport: ADP vs ATP [c]<=>[m], encoded by mcfL.
- ADP [mitochondrion] + ATP [cytoplasm] + 0.0602124 prot_W0TEY4 [cytoplasm] => ADP [cytoplasm] + ATP [mitochondrion]. antiport: ADP vs ATP [c]<=>[m] (reversible), encoded by AAC.
- ADP [mitochondrion] + ATP [cytoplasm] + 10.683 prot_W0TJ13 [cytoplasm] => ADP [cytoplasm] + ATP [mitochondrion]. antiport: ADP vs ATP [c]<=>[m] (reversible), encoded by ANT1.
- ADP [mitochondrion] + ATP [cytoplasm] + 3.18069 prot_W0THM0 [cytoplasm] => ADP [cytoplasm] + ATP [mitochondrion]. antiport: ADP vs ATP [c]<=>[m] (reversible), encoded by LEU5.
- ADP [mitochondrion] + ATP [cytoplasm] + 0.861607 prot_W0T8M5 [cytoplasm] => ADP [cytoplasm] + ATP [mitochondrion]. antiport: ADP vs ATP [c]<=>[m] (reversible), encoded by OAC1.
- ADP [mitochondrion] + ATP [cytoplasm] + 0.555223 prot_W0T867 [cytoplasm] => ADP [cytoplasm] + ATP [mitochondrion]. antiport: ADP vs ATP [c]<=>[m] (reversible), encoded by ODC2.
- ADP [mitochondrion] + ATP [cytoplasm] + 2.66451 prot_W0T6L3 [cytoplasm] => ADP [cytoplasm] + ATP [mitochondrion]. antiport: ADP vs ATP [c]<=>[m] (reversible), encoded by PMP47A.
- ADP [mitochondrion] + ATP [cytoplasm] + 0.394739 prot_W0TBR4 [cytoplasm] => ADP [cytoplasm] + ATP [mitochondrion]. antiport: ADP vs ATP [c]<=>[m] (reversible), encoded by TPC1.
- ADP [mitochondrion] + ATP [cytoplasm] + 0.795154 prot_W0TJR0 [cytoplasm] => ADP [cytoplasm] + ATP [mitochondrion]. antiport: ADP vs ATP [c]<=>[m] (reversible), encoded by mcfL.
- ADP [mitochondrion] + CoA [cytoplasm] + 0.0422192 prot_W0TEY4 [cytoplasm] => ADP [cytoplasm] + CoA [mitochondrion]. antiport: ADP vs coenzyme A [c]<=>[m], encoded by AAC.
- ADP [mitochondrion] + CoA [cytoplasm] + 2.85504 prot_W0THM0 [cytoplasm] => ADP [cytoplasm] + CoA [mitochondrion]. antiport: ADP vs coenzyme A [c]<=>[m], encoded by LEU5.
- ADP [mitochondrion] + CoA [cytoplasm] + 0.467835 prot_W0T867 [cytoplasm] => ADP [cytoplasm] + CoA [mitochondrion]. antiport: ADP vs coenzyme A [c]<=>[m], encoded by ODC2.
- ADP [mitochondrion] + CoA [cytoplasm] + 0.341126 prot_W0TBR4 [cytoplasm] => ADP [cytoplasm] + CoA [mitochondrion]. antiport: ADP vs coenzyme A [c]<=>[m], encoded by TPC1.
- ADP [cytoplasm] + CoA [mitochondrion] + 0.0422192 prot_W0TEY4 [cytoplasm] => ADP [mitochondrion] + CoA [cytoplasm]. antiport: ADP vs coenzyme A [c]<=>[m] (reversible), encoded by AAC.
- ADP [cytoplasm] + CoA [mitochondrion] + 2.85504 prot_W0THM0 [cytoplasm] => ADP [mitochondrion] + CoA [cytoplasm]. antiport: ADP vs coenzyme A [c]<=>[m] (reversible), encoded by LEU5.
- ADP [cytoplasm] + CoA [mitochondrion] + 0.467835 prot_W0T867 [cytoplasm] => ADP [mitochondrion] + CoA [cytoplasm]. antiport: ADP vs coenzyme A [c]<=>[m] (reversible), encoded by ODC2.
- ADP [cytoplasm] + CoA [mitochondrion] + 0.341126 prot_W0TBR4 [cytoplasm] => ADP [mitochondrion] + CoA [cytoplasm]. antiport: ADP vs coenzyme A [c]<=>[m] (reversible), encoded by TPC1.
- ADP [cytoplasm] + H+ [mitochondrion] + 0.0602124 prot_W0TEY4 [cytoplasm] => ADP [mitochondrion] + H+ [cytoplasm]. antiport: ADP vs H+ [c]<=>[m], encoded by AAC.
- ADP [cytoplasm] + H+ [mitochondrion] + 2.66451 prot_W0T6L3 [cytoplasm] => ADP [mitochondrion] + H+ [cytoplasm]. antiport: ADP vs H+ [c]<=>[m], encoded by PMP47A.
- ADP [cytoplasm] + H+ [mitochondrion] + 0.394739 prot_W0TBR4 [cytoplasm] => ADP [mitochondrion] + H+ [cytoplasm]. antiport: ADP vs H+ [c]<=>[m], encoded by TPC1.
- ADP [cytoplasm] + H+ [mitochondrion] + 1.27282 prot_W0TCB2 [cytoplasm] => ADP [mitochondrion] + H+ [cytoplasm]. antiport: ADP vs H+ [c]<=>[m], encoded by YIA6.
- ADP [cytoplasm] + H+ [mitochondrion] + 10.683 prot_W0TJ13 [cytoplasm] => ADP [mitochondrion] + H+ [cytoplasm]. antiport: ADP vs H+ [c]<=>[m], encoded by ANT1.
- ADP [cytoplasm] + H+ [mitochondrion] + 9.26071 prot_W0TDX7 [cytoplasm] => ADP [mitochondrion] + H+ [cytoplasm]. antiport: ADP vs H+ [c]<=>[m], encoded by FLX1.
- ADP [cytoplasm] + H+ [mitochondrion] + 1.38023 prot_W0TFK6 [cytoplasm] => ADP [mitochondrion] + H+ [cytoplasm]. antiport: ADP vs H+ [c]<=>[m], encoded by KLMA_80106.
- ADP [cytoplasm] + H+ [mitochondrion] + 3.18069 prot_W0THM0 [cytoplasm] => ADP [mitochondrion] + H+ [cytoplasm]. antiport: ADP vs H+ [c]<=>[m], encoded by LEU5.
- ADP [cytoplasm] + H+ [mitochondrion] + 1.17817 prot_W0TCI8 [cytoplasm] => ADP [mitochondrion] + H+ [cytoplasm]. antiport: ADP vs H+ [c]<=>[m], encoded by MRS4.
- ADP [cytoplasm] + H+ [mitochondrion] + 0.861607 prot_W0T8M5 [cytoplasm] => ADP [mitochondrion] + H+ [cytoplasm]. antiport: ADP vs H+ [c]<=>[m], encoded by OAC1.
- ADP [cytoplasm] + H+ [mitochondrion] + 0.555223 prot_W0T867 [cytoplasm] => ADP [mitochondrion] + H+ [cytoplasm]. antiport: ADP vs H+ [c]<=>[m], encoded by ODC2.
- ADP [cytoplasm] + H+ [mitochondrion] + 5.84363 prot_W0T7B9 [cytoplasm] => ADP [mitochondrion] + H+ [cytoplasm]. antiport: ADP vs H+ [c]<=>[m], encoded by PET8.
- ADP [mitochondrion] + H+ [cytoplasm] + 0.0602124 prot_W0TEY4 [cytoplasm] => ADP [cytoplasm] + H+ [mitochondrion]. antiport: ADP vs H+ [c]<=>[m] (reversible), encoded by AAC.
- ADP [mitochondrion] + H+ [cytoplasm] + 2.66451 prot_W0T6L3 [cytoplasm] => ADP [cytoplasm] + H+ [mitochondrion]. antiport: ADP vs H+ [c]<=>[m] (reversible), encoded by PMP47A.
- ADP [mitochondrion] + H+ [cytoplasm] + 0.394739 prot_W0TBR4 [cytoplasm] => ADP [cytoplasm] + H+ [mitochondrion]. antiport: ADP vs H+ [c]<=>[m] (reversible), encoded by TPC1.
- ADP [mitochondrion] + H+ [cytoplasm] + 1.27282 prot_W0TCB2 [cytoplasm] => ADP [cytoplasm] + H+ [mitochondrion]. antiport: ADP vs H+ [c]<=>[m] (reversible), encoded by YIA6.
- ADP [mitochondrion] + H+ [cytoplasm] + 10.683 prot_W0TJ13 [cytoplasm] => ADP [cytoplasm] + H+ [mitochondrion]. antiport: ADP vs H+ [c]<=>[m] (reversible), encoded by ANT1.
- ADP [mitochondrion] + H+ [cytoplasm] + 9.26071 prot_W0TDX7 [cytoplasm] => ADP [cytoplasm] + H+ [mitochondrion]. antiport: ADP vs H+ [c]<=>[m] (reversible), encoded by FLX1.
- ADP [mitochondrion] + H+ [cytoplasm] + 1.38023 prot_W0TFK6 [cytoplasm] => ADP [cytoplasm] + H+ [mitochondrion]. antiport: ADP vs H+ [c]<=>[m] (reversible), encoded by KLMA_80106.
- ADP [mitochondrion] + H+ [cytoplasm] + 3.18069 prot_W0THM0 [cytoplasm] => ADP [cytoplasm] + H+ [mitochondrion]. antiport: ADP vs H+ [c]<=>[m] (reversible), encoded by LEU5.
- ADP [mitochondrion] + H+ [cytoplasm] + 1.17817 prot_W0TCI8 [cytoplasm] => ADP [cytoplasm] + H+ [mitochondrion]. antiport: ADP vs H+ [c]<=>[m] (reversible), encoded by MRS4.
- ADP [mitochondrion] + H+ [cytoplasm] + 0.861607 prot_W0T8M5 [cytoplasm] => ADP [cytoplasm] + H+ [mitochondrion]. antiport: ADP vs H+ [c]<=>[m] (reversible), encoded by OAC1.
- ADP [mitochondrion] + H+ [cytoplasm] + 0.555223 prot_W0T867 [cytoplasm] => ADP [cytoplasm] + H+ [mitochondrion]. antiport: ADP vs H+ [c]<=>[m] (reversible), encoded by ODC2.
- ADP [mitochondrion] + H+ [cytoplasm] + 5.84363 prot_W0T7B9 [cytoplasm] => ADP [cytoplasm] + H+ [mitochondrion]. antiport: ADP vs H+ [c]<=>[m] (reversible), encoded by PET8.
- H+ [cytoplasm] + ADP [extracellular] + 0.0602124 prot_W0TEY4 [cytoplasm] => ADP [cytoplasm] + H+ [extracellular]. antiport: ADP vs H+ [e]<=>[c], encoded by AAC.
- H+ [cytoplasm] + ADP [extracellular] + 9.26071 prot_W0TDX7 [cytoplasm] => ADP [cytoplasm] + H+ [extracellular]. antiport: ADP vs H+ [e]<=>[c], encoded by FLX1.
- H+ [cytoplasm] + ADP [extracellular] + 1.38023 prot_W0TFK6 [cytoplasm] => ADP [cytoplasm] + H+ [extracellular]. antiport: ADP vs H+ [e]<=>[c], encoded by KLMA_80106.
- H+ [cytoplasm] + ADP [extracellular] + 1.17817 prot_W0TCI8 [cytoplasm] => ADP [cytoplasm] + H+ [extracellular]. antiport: ADP vs H+ [e]<=>[c], encoded by MRS4.
- H+ [cytoplasm] + ADP [extracellular] + 0.861607 prot_W0T8M5 [cytoplasm] => ADP [cytoplasm] + H+ [extracellular]. antiport: ADP vs H+ [e]<=>[c], encoded by OAC1.
- H+ [cytoplasm] + ADP [extracellular] + 0.555223 prot_W0T867 [cytoplasm] => ADP [cytoplasm] + H+ [extracellular]. antiport: ADP vs H+ [e]<=>[c], encoded by ODC2.
- H+ [cytoplasm] + ADP [extracellular] + 5.84363 prot_W0T7B9 [cytoplasm] => ADP [cytoplasm] + H+ [extracellular]. antiport: ADP vs H+ [e]<=>[c], encoded by PET8.
- H+ [cytoplasm] + ADP [extracellular] + 2.66451 prot_W0T6L3 [cytoplasm] => ADP [cytoplasm] + H+ [extracellular]. antiport: ADP vs H+ [e]<=>[c], encoded by PMP47A.
- H+ [cytoplasm] + ADP [extracellular] + 0.394739 prot_W0TBR4 [cytoplasm] => ADP [cytoplasm] + H+ [extracellular]. antiport: ADP vs H+ [e]<=>[c], encoded by TPC1.
- ADP [cytoplasm] + H+ [extracellular] + 0.0602124 prot_W0TEY4 [cytoplasm] => H+ [cytoplasm] + ADP [extracellular]. antiport: ADP vs H+ [e]<=>[c] (reversible), encoded by AAC.
- ADP [cytoplasm] + H+ [extracellular] + 9.26071 prot_W0TDX7 [cytoplasm] => H+ [cytoplasm] + ADP [extracellular]. antiport: ADP vs H+ [e]<=>[c] (reversible), encoded by FLX1.
- ADP [cytoplasm] + H+ [extracellular] + 1.38023 prot_W0TFK6 [cytoplasm] => H+ [cytoplasm] + ADP [extracellular]. antiport: ADP vs H+ [e]<=>[c] (reversible), encoded by KLMA_80106.
- ADP [cytoplasm] + H+ [extracellular] + 1.17817 prot_W0TCI8 [cytoplasm] => H+ [cytoplasm] + ADP [extracellular]. antiport: ADP vs H+ [e]<=>[c] (reversible), encoded by MRS4.
- ADP [cytoplasm] + H+ [extracellular] + 0.861607 prot_W0T8M5 [cytoplasm] => H+ [cytoplasm] + ADP [extracellular]. antiport: ADP vs H+ [e]<=>[c] (reversible), encoded by OAC1.
- ADP [cytoplasm] + H+ [extracellular] + 0.555223 prot_W0T867 [cytoplasm] => H+ [cytoplasm] + ADP [extracellular]. antiport: ADP vs H+ [e]<=>[c] (reversible), encoded by ODC2.
- ADP [cytoplasm] + H+ [extracellular] + 5.84363 prot_W0T7B9 [cytoplasm] => H+ [cytoplasm] + ADP [extracellular]. antiport: ADP vs H+ [e]<=>[c] (reversible), encoded by PET8.
- ADP [cytoplasm] + H+ [extracellular] + 2.66451 prot_W0T6L3 [cytoplasm] => H+ [cytoplasm] + ADP [extracellular]. antiport: ADP vs H+ [e]<=>[c] (reversible), encoded by PMP47A.
- ADP [cytoplasm] + H+ [extracellular] + 0.394739 prot_W0TBR4 [cytoplasm] => H+ [cytoplasm] + ADP [extracellular]. antiport: ADP vs H+ [e]<=>[c] (reversible), encoded by TPC1.
- ADP [mitochondrion] + NAD [cytoplasm] + 0.0602124 prot_W0TEY4 [cytoplasm] => ADP [cytoplasm] + NAD [mitochondrion]. antiport: ATP vs ADP [c]<=>[m], encoded by AAC.
- ADP [mitochondrion] + NAD [cytoplasm] + 1.27282 prot_W0TCB2 [cytoplasm] => ADP [cytoplasm] + NAD [mitochondrion]. antiport: ATP vs ADP [c]<=>[m], encoded by YIA6.
- ADP [mitochondrion] + NAD [cytoplasm] + 0.795154 prot_W0TJR0 [cytoplasm] => ADP [cytoplasm] + NAD [mitochondrion]. antiport: ATP vs ADP [c]<=>[m], encoded by mcfL.
- ADP [mitochondrion] + NAD [cytoplasm] + 6.89967 prot_W0TJ13 [cytoplasm] => ADP [cytoplasm] + NAD [mitochondrion]. antiport: ATP vs ADP [c]<=>[m], encoded by ANT1.
- ADP [mitochondrion] + NAD [cytoplasm] + 4.38806 prot_W0TDX7 [cytoplasm] => ADP [cytoplasm] + NAD [mitochondrion]. antiport: ATP vs ADP [c]<=>[m], encoded by FLX1.
- ADP [mitochondrion] + NAD [cytoplasm] + 3.18069 prot_W0THM0 [cytoplasm] => ADP [cytoplasm] + NAD [mitochondrion]. antiport: ATP vs ADP [c]<=>[m], encoded by LEU5.
- ADP [mitochondrion] + NAD [cytoplasm] + 1.17817 prot_W0TCI8 [cytoplasm] => ADP [cytoplasm] + NAD [mitochondrion]. antiport: ATP vs ADP [c]<=>[m], encoded by MRS4.
- ADP [mitochondrion] + NAD [cytoplasm] + 0.861607 prot_W0T8M5 [cytoplasm] => ADP [cytoplasm] + NAD [mitochondrion]. antiport: ATP vs ADP [c]<=>[m], encoded by OAC1.
- ADP [mitochondrion] + NAD [cytoplasm] + 0.555223 prot_W0T867 [cytoplasm] => ADP [cytoplasm] + NAD [mitochondrion]. antiport: ATP vs ADP [c]<=>[m], encoded by ODC2.
- ADP [mitochondrion] + NAD [cytoplasm] + 2.66451 prot_W0T6L3 [cytoplasm] => ADP [cytoplasm] + NAD [mitochondrion]. antiport: ATP vs ADP [c]<=>[m], encoded by PMP47A.
- ADP [mitochondrion] + NAD [cytoplasm] + 0.394739 prot_W0TBR4 [cytoplasm] => ADP [cytoplasm] + NAD [mitochondrion]. antiport: ATP vs ADP [c]<=>[m], encoded by TPC1.
- ADP [cytoplasm] + NAD [mitochondrion] + 0.0602124 prot_W0TEY4 [cytoplasm] => ADP [mitochondrion] + NAD [cytoplasm]. antiport: ATP vs ADP [c]<=>[m] (reversible), encoded by AAC.
- ADP [cytoplasm] + NAD [mitochondrion] + 1.27282 prot_W0TCB2 [cytoplasm] => ADP [mitochondrion] + NAD [cytoplasm]. antiport: ATP vs ADP [c]<=>[m] (reversible), encoded by YIA6.
- ADP [cytoplasm] + NAD [mitochondrion] + 0.795154 prot_W0TJR0 [cytoplasm] => ADP [mitochondrion] + NAD [cytoplasm]. antiport: ATP vs ADP [c]<=>[m] (reversible), encoded by mcfL.
- ADP [cytoplasm] + NAD [mitochondrion] + 6.89967 prot_W0TJ13 [cytoplasm] => ADP [mitochondrion] + NAD [cytoplasm]. antiport: ATP vs ADP [c]<=>[m] (reversible), encoded by ANT1.
- ADP [cytoplasm] + NAD [mitochondrion] + 4.38806 prot_W0TDX7 [cytoplasm] => ADP [mitochondrion] + NAD [cytoplasm]. antiport: ATP vs ADP [c]<=>[m] (reversible), encoded by FLX1.
- ADP [cytoplasm] + NAD [mitochondrion] + 3.18069 prot_W0THM0 [cytoplasm] => ADP [mitochondrion] + NAD [cytoplasm]. antiport: ATP vs ADP [c]<=>[m] (reversible), encoded by LEU5.
- ADP [cytoplasm] + NAD [mitochondrion] + 1.17817 prot_W0TCI8 [cytoplasm] => ADP [mitochondrion] + NAD [cytoplasm]. antiport: ATP vs ADP [c]<=>[m] (reversible), encoded by MRS4.
- ADP [cytoplasm] + NAD [mitochondrion] + 0.861607 prot_W0T8M5 [cytoplasm] => ADP [mitochondrion] + NAD [cytoplasm]. antiport: ATP vs ADP [c]<=>[m] (reversible), encoded by OAC1.
- ADP [cytoplasm] + NAD [mitochondrion] + 0.555223 prot_W0T867 [cytoplasm] => ADP [mitochondrion] + NAD [cytoplasm]. antiport: ATP vs ADP [c]<=>[m] (reversible), encoded by ODC2.
- ADP [cytoplasm] + NAD [mitochondrion] + 2.66451 prot_W0T6L3 [cytoplasm] => ADP [mitochondrion] + NAD [cytoplasm]. antiport: ATP vs ADP [c]<=>[m] (reversible), encoded by PMP47A.
- ADP [cytoplasm] + NAD [mitochondrion] + 0.394739 prot_W0TBR4 [cytoplasm] => ADP [mitochondrion] + NAD [cytoplasm]. antiport: ATP vs ADP [c]<=>[m] (reversible), encoded by TPC1.
- ATP [cytoplasm] + H+ [mitochondrion] + 0.0667382 prot_W0TEY4 [cytoplasm] => ATP [mitochondrion] + H+ [cytoplasm]. antiport: ATP vs H+ [c]<=>[m], encoded by AAC.
- ATP [cytoplasm] + H+ [mitochondrion] + 2.93638 prot_W0T6L3 [cytoplasm] => ATP [mitochondrion] + H+ [cytoplasm]. antiport: ATP vs H+ [c]<=>[m], encoded by PMP47A.
- ATP [cytoplasm] + H+ [mitochondrion] + 0.408653 prot_W0TBR4 [cytoplasm] => ATP [mitochondrion] + H+ [cytoplasm]. antiport: ATP vs H+ [c]<=>[m], encoded by TPC1.
- ATP [cytoplasm] + H+ [mitochondrion] + 17.8232 prot_W0TJ13 [cytoplasm] => ATP [mitochondrion] + H+ [cytoplasm]. antiport: ATP vs H+ [c]<=>[m], encoded by ANT1.
- ATP [cytoplasm] + H+ [mitochondrion] + 8.76144 prot_W0TDX7 [cytoplasm] => ATP [mitochondrion] + H+ [cytoplasm]. antiport: ATP vs H+ [c]<=>[m], encoded by FLX1.
- ATP [cytoplasm] + H+ [mitochondrion] + 1.54823 prot_W0TFK6 [cytoplasm] => ATP [mitochondrion] + H+ [cytoplasm]. antiport: ATP vs H+ [c]<=>[m], encoded by KLMA_80106.
- ATP [cytoplasm] + H+ [mitochondrion] + 3.31333 prot_W0THM0 [cytoplasm] => ATP [mitochondrion] + H+ [cytoplasm]. antiport: ATP vs H+ [c]<=>[m], encoded by LEU5.
- ATP [cytoplasm] + H+ [mitochondrion] + 1.26891 prot_W0TCI8 [cytoplasm] => ATP [mitochondrion] + H+ [cytoplasm]. antiport: ATP vs H+ [c]<=>[m], encoded by MRS4.
- ATP [cytoplasm] + H+ [mitochondrion] + 1.10975 prot_W0T8M5 [cytoplasm] => ATP [mitochondrion] + H+ [cytoplasm]. antiport: ATP vs H+ [c]<=>[m], encoded by OAC1.
- ATP [cytoplasm] + H+ [mitochondrion] + 0.569101 prot_W0T867 [cytoplasm] => ATP [mitochondrion] + H+ [cytoplasm]. antiport: ATP vs H+ [c]<=>[m], encoded by ODC2.
- ATP [cytoplasm] + H+ [mitochondrion] + 11.1472 prot_W0T7B9 [cytoplasm] => ATP [mitochondrion] + H+ [cytoplasm]. antiport: ATP vs H+ [c]<=>[m], encoded by PET8.
- ATP [mitochondrion] + H+ [cytoplasm] + 0.0667382 prot_W0TEY4 [cytoplasm] => ATP [cytoplasm] + H+ [mitochondrion]. antiport: ATP vs H+ [c]<=>[m] (reversible), encoded by AAC.
- ATP [mitochondrion] + H+ [cytoplasm] + 2.93638 prot_W0T6L3 [cytoplasm] => ATP [cytoplasm] + H+ [mitochondrion]. antiport: ATP vs H+ [c]<=>[m] (reversible), encoded by PMP47A.
- ATP [mitochondrion] + H+ [cytoplasm] + 0.408653 prot_W0TBR4 [cytoplasm] => ATP [cytoplasm] + H+ [mitochondrion]. antiport: ATP vs H+ [c]<=>[m] (reversible), encoded by TPC1.
- ATP [mitochondrion] + H+ [cytoplasm] + 17.8232 prot_W0TJ13 [cytoplasm] => ATP [cytoplasm] + H+ [mitochondrion]. antiport: ATP vs H+ [c]<=>[m] (reversible), encoded by ANT1.
- ATP [mitochondrion] + H+ [cytoplasm] + 8.76144 prot_W0TDX7 [cytoplasm] => ATP [cytoplasm] + H+ [mitochondrion]. antiport: ATP vs H+ [c]<=>[m] (reversible), encoded by FLX1.
- ATP [mitochondrion] + H+ [cytoplasm] + 1.54823 prot_W0TFK6 [cytoplasm] => ATP [cytoplasm] + H+ [mitochondrion]. antiport: ATP vs H+ [c]<=>[m] (reversible), encoded by KLMA_80106.
- ATP [mitochondrion] + H+ [cytoplasm] + 3.31333 prot_W0THM0 [cytoplasm] => ATP [cytoplasm] + H+ [mitochondrion]. antiport: ATP vs H+ [c]<=>[m] (reversible), encoded by LEU5.
- ATP [mitochondrion] + H+ [cytoplasm] + 1.26891 prot_W0TCI8 [cytoplasm] => ATP [cytoplasm] + H+ [mitochondrion]. antiport: ATP vs H+ [c]<=>[m] (reversible), encoded by MRS4.
- ATP [mitochondrion] + H+ [cytoplasm] + 1.10975 prot_W0T8M5 [cytoplasm] => ATP [cytoplasm] + H+ [mitochondrion]. antiport: ATP vs H+ [c]<=>[m] (reversible), encoded by OAC1.
- ATP [mitochondrion] + H+ [cytoplasm] + 0.569101 prot_W0T867 [cytoplasm] => ATP [cytoplasm] + H+ [mitochondrion]. antiport: ATP vs H+ [c]<=>[m] (reversible), encoded by ODC2.
- ATP [mitochondrion] + H+ [cytoplasm] + 11.1472 prot_W0T7B9 [cytoplasm] => ATP [cytoplasm] + H+ [mitochondrion]. antiport: ATP vs H+ [c]<=>[m] (reversible), encoded by PET8.
- H+ [cytoplasm] + ATP [extracellular] + 0.0667382 prot_W0TEY4 [cytoplasm] => ATP [cytoplasm] + H+ [extracellular]. antiport: ATP vs H+ [e]<=>[c], encoded by AAC.
- H+ [cytoplasm] + ATP [extracellular] + 2.65886 prot_W0TIA2 [cytoplasm] => ATP [cytoplasm] + H+ [extracellular]. antiport: ATP vs H+ [e]<=>[c], encoded by KLMA_70001.
- H+ [cytoplasm] + ATP [extracellular] + 1.54823 prot_W0TFK6 [cytoplasm] => ATP [cytoplasm] + H+ [extracellular]. antiport: ATP vs H+ [e]<=>[c], encoded by KLMA_80106.
- H+ [cytoplasm] + ATP [extracellular] + 1.26891 prot_W0TCI8 [cytoplasm] => ATP [cytoplasm] + H+ [extracellular]. antiport: ATP vs H+ [e]<=>[c], encoded by MRS4.
- H+ [cytoplasm] + ATP [extracellular] + 1.10975 prot_W0T8M5 [cytoplasm] => ATP [cytoplasm] + H+ [extracellular]. antiport: ATP vs H+ [e]<=>[c], encoded by OAC1.
- H+ [cytoplasm] + ATP [extracellular] + 0.569101 prot_W0T867 [cytoplasm] => ATP [cytoplasm] + H+ [extracellular]. antiport: ATP vs H+ [e]<=>[c], encoded by ODC2.
- H+ [cytoplasm] + ATP [extracellular] + 11.1472 prot_W0T7B9 [cytoplasm] => ATP [cytoplasm] + H+ [extracellular]. antiport: ATP vs H+ [e]<=>[c], encoded by PET8.
- H+ [cytoplasm] + ATP [extracellular] + 2.93638 prot_W0T6L3 [cytoplasm] => ATP [cytoplasm] + H+ [extracellular]. antiport: ATP vs H+ [e]<=>[c], encoded by PMP47A.
- H+ [cytoplasm] + ATP [extracellular] + 5.98789 prot_W0TB88 [cytoplasm] => ATP [cytoplasm] + H+ [extracellular]. antiport: ATP vs H+ [e]<=>[c], encoded by QDR3.
- H+ [cytoplasm] + ATP [extracellular] + 0.408653 prot_W0TBR4 [cytoplasm] => ATP [cytoplasm] + H+ [extracellular]. antiport: ATP vs H+ [e]<=>[c], encoded by TPC1.
- H+ [cytoplasm] + ATP [extracellular] + 15.1566 prot_W0T9M2 [cytoplasm] => ATP [cytoplasm] + H+ [extracellular]. antiport: ATP vs H+ [e]<=>[c], encoded by TPO1.
- H+ [cytoplasm] + ATP [extracellular] + 0.422672 prot_W0TGJ9 [cytoplasm] => ATP [cytoplasm] + H+ [extracellular]. antiport: ATP vs H+ [e]<=>[c], encoded by AQR1.
- H+ [cytoplasm] + ATP [extracellular] + 347.305 prot_W0T5W3 [cytoplasm] => ATP [cytoplasm] + H+ [extracellular]. antiport: ATP vs H+ [e]<=>[c], encoded by TPO3.
- H+ [cytoplasm] + ATP [extracellular] + 3.6431 prot_W0T934 [cytoplasm] => ATP [cytoplasm] + H+ [extracellular]. antiport: ATP vs H+ [e]<=>[c], encoded by VBA1.
- H+ [cytoplasm] + ATP [extracellular] + 19.5094 prot_W0TAP3 [cytoplasm] => ATP [cytoplasm] + H+ [extracellular]. antiport: ATP vs H+ [e]<=>[c], encoded by fnx1.
- H+ [cytoplasm] + ATP [extracellular] + 1.87733 prot_W0TCQ2 [cytoplasm] => ATP [cytoplasm] + H+ [extracellular]. antiport: ATP vs H+ [e]<=>[c], encoded by fnx1.
- H+ [cytoplasm] + ATP [extracellular] + 1.5347 prot_W0T6J6 [cytoplasm] => ATP [cytoplasm] + H+ [extracellular]. antiport: ATP vs H+ [e]<=>[c], encoded by DTR1.
- H+ [cytoplasm] + ATP [extracellular] + 8.76144 prot_W0TDX7 [cytoplasm] => ATP [cytoplasm] + H+ [extracellular]. antiport: ATP vs H+ [e]<=>[c], encoded by FLX1.
- H+ [cytoplasm] + ATP [extracellular] + 16.4995 prot_W0TFH6 [cytoplasm] => ATP [cytoplasm] + H+ [extracellular]. antiport: ATP vs H+ [e]<=>[c], encoded by HOL1.
- H+ [cytoplasm] + ATP [extracellular] + 1.08702 prot_W0T477 [cytoplasm] => ATP [cytoplasm] + H+ [extracellular]. antiport: ATP vs H+ [e]<=>[c], encoded by KLMA_10009.
- H+ [cytoplasm] + ATP [extracellular] => ATP [cytoplasm] + H+ [extracellular]. antiport: ATP vs H+ [e]<=>[c], encoded by KLMA_30001.
- H+ [cytoplasm] + ATP [extracellular] => ATP [cytoplasm] + H+ [extracellular]. antiport: ATP vs H+ [e]<=>[c], encoded by KLMA_50001.
- H+ [cytoplasm] + ATP [extracellular] + 2.29482 prot_A0A1L7LME2 [cytoplasm] => ATP [cytoplasm] + H+ [extracellular]. antiport: ATP vs H+ [e]<=>[c], encoded by KLMA_60558.
- ATP [cytoplasm] + H+ [extracellular] + 0.0667382 prot_W0TEY4 [cytoplasm] => H+ [cytoplasm] + ATP [extracellular]. antiport: ATP vs H+ [e]<=>[c] (reversible), encoded by AAC.
- ATP [cytoplasm] + H+ [extracellular] + 2.65886 prot_W0TIA2 [cytoplasm] => H+ [cytoplasm] + ATP [extracellular]. antiport: ATP vs H+ [e]<=>[c] (reversible), encoded by KLMA_70001.
- ATP [cytoplasm] + H+ [extracellular] + 1.54823 prot_W0TFK6 [cytoplasm] => H+ [cytoplasm] + ATP [extracellular]. antiport: ATP vs H+ [e]<=>[c] (reversible), encoded by KLMA_80106.
- ATP [cytoplasm] + H+ [extracellular] + 1.26891 prot_W0TCI8 [cytoplasm] => H+ [cytoplasm] + ATP [extracellular]. antiport: ATP vs H+ [e]<=>[c] (reversible), encoded by MRS4.
- ATP [cytoplasm] + H+ [extracellular] + 1.10975 prot_W0T8M5 [cytoplasm] => H+ [cytoplasm] + ATP [extracellular]. antiport: ATP vs H+ [e]<=>[c] (reversible), encoded by OAC1.
- ATP [cytoplasm] + H+ [extracellular] + 0.569101 prot_W0T867 [cytoplasm] => H+ [cytoplasm] + ATP [extracellular]. antiport: ATP vs H+ [e]<=>[c] (reversible), encoded by ODC2.
- ATP [cytoplasm] + H+ [extracellular] + 11.1472 prot_W0T7B9 [cytoplasm] => H+ [cytoplasm] + ATP [extracellular]. antiport: ATP vs H+ [e]<=>[c] (reversible), encoded by PET8.
- ATP [cytoplasm] + H+ [extracellular] + 2.93638 prot_W0T6L3 [cytoplasm] => H+ [cytoplasm] + ATP [extracellular]. antiport: ATP vs H+ [e]<=>[c] (reversible), encoded by PMP47A.
- ATP [cytoplasm] + H+ [extracellular] + 5.98789 prot_W0TB88 [cytoplasm] => H+ [cytoplasm] + ATP [extracellular]. antiport: ATP vs H+ [e]<=>[c] (reversible), encoded by QDR3.
- ATP [cytoplasm] + H+ [extracellular] + 0.408653 prot_W0TBR4 [cytoplasm] => H+ [cytoplasm] + ATP [extracellular]. antiport: ATP vs H+ [e]<=>[c] (reversible), encoded by TPC1.
- ATP [cytoplasm] + H+ [extracellular] + 15.1566 prot_W0T9M2 [cytoplasm] => H+ [cytoplasm] + ATP [extracellular]. antiport: ATP vs H+ [e]<=>[c] (reversible), encoded by TPO1.
- ATP [cytoplasm] + H+ [extracellular] + 0.422672 prot_W0TGJ9 [cytoplasm] => H+ [cytoplasm] + ATP [extracellular]. antiport: ATP vs H+ [e]<=>[c] (reversible), encoded by AQR1.
- ATP [cytoplasm] + H+ [extracellular] + 347.305 prot_W0T5W3 [cytoplasm] => H+ [cytoplasm] + ATP [extracellular]. antiport: ATP vs H+ [e]<=>[c] (reversible), encoded by TPO3.
- ATP [cytoplasm] + H+ [extracellular] + 3.6431 prot_W0T934 [cytoplasm] => H+ [cytoplasm] + ATP [extracellular]. antiport: ATP vs H+ [e]<=>[c] (reversible), encoded by VBA1.
- ATP [cytoplasm] + H+ [extracellular] + 19.5094 prot_W0TAP3 [cytoplasm] => H+ [cytoplasm] + ATP [extracellular]. antiport: ATP vs H+ [e]<=>[c] (reversible), encoded by fnx1.
- ATP [cytoplasm] + H+ [extracellular] + 1.87733 prot_W0TCQ2 [cytoplasm] => H+ [cytoplasm] + ATP [extracellular]. antiport: ATP vs H+ [e]<=>[c] (reversible), encoded by fnx1.
- ATP [cytoplasm] + H+ [extracellular] + 1.5347 prot_W0T6J6 [cytoplasm] => H+ [cytoplasm] + ATP [extracellular]. antiport: ATP vs H+ [e]<=>[c] (reversible), encoded by DTR1.
- ATP [cytoplasm] + H+ [extracellular] + 8.76144 prot_W0TDX7 [cytoplasm] => H+ [cytoplasm] + ATP [extracellular]. antiport: ATP vs H+ [e]<=>[c] (reversible), encoded by FLX1.
- ATP [cytoplasm] + H+ [extracellular] + 16.4995 prot_W0TFH6 [cytoplasm] => H+ [cytoplasm] + ATP [extracellular]. antiport: ATP vs H+ [e]<=>[c] (reversible), encoded by HOL1.
- ATP [cytoplasm] + H+ [extracellular] + 1.08702 prot_W0T477 [cytoplasm] => H+ [cytoplasm] + ATP [extracellular]. antiport: ATP vs H+ [e]<=>[c] (reversible), encoded by KLMA_10009.
- ATP [cytoplasm] + H+ [extracellular] => H+ [cytoplasm] + ATP [extracellular]. antiport: ATP vs H+ [e]<=>[c] (reversible), encoded by KLMA_30001.
- ATP [cytoplasm] + H+ [extracellular] => H+ [cytoplasm] + ATP [extracellular]. antiport: ATP vs H+ [e]<=>[c] (reversible), encoded by KLMA_50001.
- ATP [cytoplasm] + H+ [extracellular] + 2.29482 prot_A0A1L7LME2 [cytoplasm] => H+ [cytoplasm] + ATP [extracellular]. antiport: ATP vs H+ [e]<=>[c] (reversible), encoded by KLMA_60558.
- CoA [cytoplasm] + H+ [mitochondrion] + 0.0422192 prot_W0TEY4 [cytoplasm] => CoA [mitochondrion] + H+ [cytoplasm]. antiport: coenzyme A vs H+ [c]<=>[m], encoded by AAC.
- CoA [cytoplasm] + H+ [mitochondrion] + 8.63383 prot_W0TDX7 [cytoplasm] => CoA [mitochondrion] + H+ [cytoplasm]. antiport: coenzyme A vs H+ [c]<=>[m], encoded by FLX1.
- CoA [cytoplasm] + H+ [mitochondrion] + 2.85504 prot_W0THM0 [cytoplasm] => CoA [mitochondrion] + H+ [cytoplasm]. antiport: coenzyme A vs H+ [c]<=>[m], encoded by LEU5.
- CoA [cytoplasm] + H+ [mitochondrion] + 1.1707 prot_W0TCI8 [cytoplasm] => CoA [mitochondrion] + H+ [cytoplasm]. antiport: coenzyme A vs H+ [c]<=>[m], encoded by MRS4.
- CoA [cytoplasm] + H+ [mitochondrion] + 0.467835 prot_W0T867 [cytoplasm] => CoA [mitochondrion] + H+ [cytoplasm]. antiport: coenzyme A vs H+ [c]<=>[m], encoded by ODC2.
- CoA [cytoplasm] + H+ [mitochondrion] + 2.73816 prot_W0T6L3 [cytoplasm] => CoA [mitochondrion] + H+ [cytoplasm]. antiport: coenzyme A vs H+ [c]<=>[m], encoded by PMP47A.
- CoA [cytoplasm] + H+ [mitochondrion] + 0.341126 prot_W0TBR4 [cytoplasm] => CoA [mitochondrion] + H+ [cytoplasm]. antiport: coenzyme A vs H+ [c]<=>[m], encoded by TPC1.
- CoA [cytoplasm] + H+ [mitochondrion] + 1.08745 prot_W0TCB2 [cytoplasm] => CoA [mitochondrion] + H+ [cytoplasm]. antiport: coenzyme A vs H+ [c]<=>[m], encoded by YIA6.
- CoA [mitochondrion] + H+ [cytoplasm] + 0.0422192 prot_W0TEY4 [cytoplasm] => CoA [cytoplasm] + H+ [mitochondrion]. antiport: coenzyme A vs H+ [c]<=>[m] (reversible), encoded by AAC.
- CoA [mitochondrion] + H+ [cytoplasm] + 8.63383 prot_W0TDX7 [cytoplasm] => CoA [cytoplasm] + H+ [mitochondrion]. antiport: coenzyme A vs H+ [c]<=>[m] (reversible), encoded by FLX1.
- CoA [mitochondrion] + H+ [cytoplasm] + 2.85504 prot_W0THM0 [cytoplasm] => CoA [cytoplasm] + H+ [mitochondrion]. antiport: coenzyme A vs H+ [c]<=>[m] (reversible), encoded by LEU5.
- CoA [mitochondrion] + H+ [cytoplasm] + 1.1707 prot_W0TCI8 [cytoplasm] => CoA [cytoplasm] + H+ [mitochondrion]. antiport: coenzyme A vs H+ [c]<=>[m] (reversible), encoded by MRS4.
- CoA [mitochondrion] + H+ [cytoplasm] + 0.467835 prot_W0T867 [cytoplasm] => CoA [cytoplasm] + H+ [mitochondrion]. antiport: coenzyme A vs H+ [c]<=>[m] (reversible), encoded by ODC2.
- CoA [mitochondrion] + H+ [cytoplasm] + 2.73816 prot_W0T6L3 [cytoplasm] => CoA [cytoplasm] + H+ [mitochondrion]. antiport: coenzyme A vs H+ [c]<=>[m] (reversible), encoded by PMP47A.
- CoA [mitochondrion] + H+ [cytoplasm] + 0.341126 prot_W0TBR4 [cytoplasm] => CoA [cytoplasm] + H+ [mitochondrion]. antiport: coenzyme A vs H+ [c]<=>[m] (reversible), encoded by TPC1.
- CoA [mitochondrion] + H+ [cytoplasm] + 1.08745 prot_W0TCB2 [cytoplasm] => CoA [cytoplasm] + H+ [mitochondrion]. antiport: coenzyme A vs H+ [c]<=>[m] (reversible), encoded by YIA6.
- GDP [cytoplasm] + GTP [mitochondrion] + 0.7119 prot_W0T867 [cytoplasm] => GDP [mitochondrion] + GTP [cytoplasm]. antiport: GDP vs GTP [c]<=>[e], encoded by ODC2.
- GDP [cytoplasm] + GTP [mitochondrion] + 14.5371 prot_W0T7B9 [cytoplasm] => GDP [mitochondrion] + GTP [cytoplasm]. antiport: GDP vs GTP [c]<=>[e], encoded by PET8.
- GDP [mitochondrion] + GTP [cytoplasm] + 0.7119 prot_W0T867 [cytoplasm] => GDP [cytoplasm] + GTP [mitochondrion]. antiport: GDP vs GTP [c]<=>[e] (reversible), encoded by ODC2.
- GDP [mitochondrion] + GTP [cytoplasm] + 14.5371 prot_W0T7B9 [cytoplasm] => GDP [cytoplasm] + GTP [mitochondrion]. antiport: GDP vs GTP [c]<=>[e] (reversible), encoded by PET8.
- H+ [cytoplasm] + phosphate [cytoplasm] + 1.54641 prot_W0TEY4 [cytoplasm] => H+ [mitochondrion] + phosphate [mitochondrion]. antiport: H+ vs phosphate [c]<=>[m], encoded by AAC.
- H+ [cytoplasm] + phosphate [cytoplasm] + 1.57273 prot_W0TDX7 [cytoplasm] => H+ [mitochondrion] + phosphate [mitochondrion]. antiport: H+ vs phosphate [c]<=>[m], encoded by FLX1.
- H+ [cytoplasm] + phosphate [cytoplasm] + 1.61287 prot_W0T8M5 [cytoplasm] => H+ [mitochondrion] + phosphate [mitochondrion]. antiport: H+ vs phosphate [c]<=>[m], encoded by OAC1.
- H+ [cytoplasm] + phosphate [cytoplasm] + 0.151461 prot_W0T867 [cytoplasm] => H+ [mitochondrion] + phosphate [mitochondrion]. antiport: H+ vs phosphate [c]<=>[m], encoded by ODC2.
- H+ [cytoplasm] + phosphate [cytoplasm] + 1.61352 prot_W0TBR4 [cytoplasm] => H+ [mitochondrion] + phosphate [mitochondrion]. antiport: H+ vs phosphate [c]<=>[m], encoded by TPC1.
- H+ [cytoplasm] + phosphate [cytoplasm] + 1.62905 prot_W0TJR0 [cytoplasm] => H+ [mitochondrion] + phosphate [mitochondrion]. antiport: H+ vs phosphate [c]<=>[m], encoded by mcfL.
- H+ [mitochondrion] + phosphate [mitochondrion] + 1.54641 prot_W0TEY4 [cytoplasm] => H+ [cytoplasm] + phosphate [cytoplasm]. antiport: H+ vs phosphate [c]<=>[m] (reversible), encoded by AAC.
- H+ [mitochondrion] + phosphate [mitochondrion] + 1.57273 prot_W0TDX7 [cytoplasm] => H+ [cytoplasm] + phosphate [cytoplasm]. antiport: H+ vs phosphate [c]<=>[m] (reversible), encoded by FLX1.
- H+ [mitochondrion] + phosphate [mitochondrion] + 1.61287 prot_W0T8M5 [cytoplasm] => H+ [cytoplasm] + phosphate [cytoplasm]. antiport: H+ vs phosphate [c]<=>[m] (reversible), encoded by OAC1.
- H+ [mitochondrion] + phosphate [mitochondrion] + 1.51461 prot_W0T867 [cytoplasm] => H+ [cytoplasm] + phosphate [cytoplasm]. antiport: H+ vs phosphate [c]<=>[m] (reversible), encoded by ODC2.
- H+ [mitochondrion] + phosphate [mitochondrion] + 1.61352 prot_W0TBR4 [cytoplasm] => H+ [cytoplasm] + phosphate [cytoplasm]. antiport: H+ vs phosphate [c]<=>[m] (reversible), encoded by TPC1.
- H+ [mitochondrion] + phosphate [mitochondrion] + 1.62905 prot_W0TJR0 [cytoplasm] => H+ [cytoplasm] + phosphate [cytoplasm]. antiport: H+ vs phosphate [c]<=>[m] (reversible), encoded by mcfL.
- H+ [cytoplasm] + phosphate [extracellular] + 1.54641 prot_W0TEY4 [cytoplasm] => H+ [extracellular] + phosphate [cytoplasm]. antiport: H+ vs phosphate [e]<=>[c], encoded by AAC.
- H+ [cytoplasm] + phosphate [extracellular] + 1.57273 prot_W0TDX7 [cytoplasm] => H+ [extracellular] + phosphate [cytoplasm]. antiport: H+ vs phosphate [e]<=>[c], encoded by FLX1.
- H+ [cytoplasm] + phosphate [extracellular] + 1.61287 prot_W0T8M5 [cytoplasm] => H+ [extracellular] + phosphate [cytoplasm]. antiport: H+ vs phosphate [e]<=>[c], encoded by OAC1.
- H+ [cytoplasm] + phosphate [extracellular] + 1.51461 prot_W0T867 [cytoplasm] => H+ [extracellular] + phosphate [cytoplasm]. antiport: H+ vs phosphate [e]<=>[c], encoded by ODC2.
- H+ [cytoplasm] + phosphate [extracellular] + 1.61352 prot_W0TBR4 [cytoplasm] => H+ [extracellular] + phosphate [cytoplasm]. antiport: H+ vs phosphate [e]<=>[c], encoded by TPC1.
- H+ [cytoplasm] + phosphate [extracellular] + 1.62905 prot_W0TJR0 [cytoplasm] => H+ [extracellular] + phosphate [cytoplasm]. antiport: H+ vs phosphate [e]<=>[c], encoded by mcfL.
- H+ [extracellular] + phosphate [cytoplasm] + 1.54641 prot_W0TEY4 [cytoplasm] => H+ [cytoplasm] + phosphate [extracellular]. antiport: H+ vs phosphate [e]<=>[c] (reversible), encoded by AAC.
- H+ [extracellular] + phosphate [cytoplasm] + 1.57273 prot_W0TDX7 [cytoplasm] => H+ [cytoplasm] + phosphate [extracellular]. antiport: H+ vs phosphate [e]<=>[c] (reversible), encoded by FLX1.
- H+ [extracellular] + phosphate [cytoplasm] + 1.61287 prot_W0T8M5 [cytoplasm] => H+ [cytoplasm] + phosphate [extracellular]. antiport: H+ vs phosphate [e]<=>[c] (reversible), encoded by OAC1.
- H+ [extracellular] + phosphate [cytoplasm] + 1.51461 prot_W0T867 [cytoplasm] => H+ [cytoplasm] + phosphate [extracellular]. antiport: H+ vs phosphate [e]<=>[c] (reversible), encoded by ODC2.
- H+ [extracellular] + phosphate [cytoplasm] + 1.61352 prot_W0TBR4 [cytoplasm] => H+ [cytoplasm] + phosphate [extracellular]. antiport: H+ vs phosphate [e]<=>[c] (reversible), encoded by TPC1.
- H+ [extracellular] + phosphate [cytoplasm] + 1.62905 prot_W0TJR0 [cytoplasm] => H+ [cytoplasm] + phosphate [extracellular]. antiport: H+ vs phosphate [e]<=>[c] (reversible), encoded by mcfL.
- H+ [cytoplasm] + riboflavin [extracellular] + 0.236508 prot_W0TGJ9 [cytoplasm] => H+ [extracellular] + riboflavin [cytoplasm]. antiport: H+ vs riboflavin [e]<=>[c], encoded by AQR1.
- H+ [cytoplasm] + riboflavin [extracellular] => H+ [extracellular] + riboflavin [cytoplasm]. antiport: H+ vs riboflavin [e]<=>[c], encoded by KLMA_30001.
- H+ [cytoplasm] + riboflavin [extracellular] => H+ [extracellular] + riboflavin [cytoplasm]. antiport: H+ vs riboflavin [e]<=>[c], encoded by KLMA_50001.
- H+ [cytoplasm] + riboflavin [extracellular] + 1.51212 prot_W0TDU6 [cytoplasm] => H+ [extracellular] + riboflavin [cytoplasm]. antiport: H+ vs riboflavin [e]<=>[c], encoded by KLMA_50327.
- H+ [cytoplasm] + riboflavin [extracellular] + 2.29281 prot_A0A1L7LME2 [cytoplasm] => H+ [extracellular] + riboflavin [cytoplasm]. antiport: H+ vs riboflavin [e]<=>[c], encoded by KLMA_60558.
- H+ [cytoplasm] + riboflavin [extracellular] + 2.82857 prot_W0TIA2 [cytoplasm] => H+ [extracellular] + riboflavin [cytoplasm]. antiport: H+ vs riboflavin [e]<=>[c], encoded by KLMA_70001.
- H+ [cytoplasm] + riboflavin [extracellular] + 5.17886 prot_W0TB88 [cytoplasm] => H+ [extracellular] + riboflavin [cytoplasm]. antiport: H+ vs riboflavin [e]<=>[c], encoded by QDR3.
- H+ [cytoplasm] + riboflavin [extracellular] + 0.226899 prot_W0T9S7 [cytoplasm] => H+ [extracellular] + riboflavin [cytoplasm]. antiport: H+ vs riboflavin [e]<=>[c], encoded by SIT1.
- H+ [cytoplasm] + riboflavin [extracellular] + 9.88725 prot_W0T9M2 [cytoplasm] => H+ [extracellular] + riboflavin [cytoplasm]. antiport: H+ vs riboflavin [e]<=>[c], encoded by TPO1.
- H+ [cytoplasm] + riboflavin [extracellular] + 81.8257 prot_W0T5W3 [cytoplasm] => H+ [extracellular] + riboflavin [cytoplasm]. antiport: H+ vs riboflavin [e]<=>[c], encoded by TPO3.
- H+ [cytoplasm] + riboflavin [extracellular] + 3.65199 prot_W0T934 [cytoplasm] => H+ [extracellular] + riboflavin [cytoplasm]. antiport: H+ vs riboflavin [e]<=>[c], encoded by VBA1.
- H+ [cytoplasm] + riboflavin [extracellular] + 0.192988 prot_W0T5P5 [cytoplasm] => H+ [extracellular] + riboflavin [cytoplasm]. antiport: H+ vs riboflavin [e]<=>[c], encoded by ARN1.
- H+ [cytoplasm] + riboflavin [extracellular] + 13.8249 prot_W0TAP3 [cytoplasm] => H+ [extracellular] + riboflavin [cytoplasm]. antiport: H+ vs riboflavin [e]<=>[c], encoded by fnx1.